A KEGG organism pathway
Organism: Candidatus Methylopumilus planktonicus (Prokaryotes > Bacteria > Betaproteobacteria > Methylopumilus)
Genes are placed on KEGG's reference pathway by orthology. The organism may not use every step.

[Reaction sequence 1]
(1) beta-D-Glucose 6-phosphate <=> D-Glucono-1,5-lactone 6-phosphate. beta-D-Glucose 6-phosphate + NADP+ <=> D-Glucono-1,5-lactone 6-phosphate + NADPH + H+ (R02736, EC 1.1.1.363, 1.1.1.49). Catalysed by glucose-6-phosphate 1-dehydrogenase: zwf (BN1208_0649). Alternatively: beta-D-Glucose 6-phosphate + NAD+ <=> D-Glucono-1,5-lactone 6-phosphate + NADH + H+ (R10907, EC 1.1.1.363). Catalysed by glucose-6-phosphate 1-dehydrogenase: zwf.
(2) D-Glucono-1,5-lactone 6-phosphate <=> 6-Phospho-D-gluconate. D-Glucono-1,5-lactone 6-phosphate + H2O <=> 6-Phospho-D-gluconate (R02035, EC 3.1.1.31). Catalysed by 6-phosphogluconolactonase: gndA (BN1208_0651).
(3) 6-Phospho-D-gluconate <=> D-Ribulose 5-phosphate. 6-Phospho-D-gluconate + NADP+ <=> D-Ribulose 5-phosphate + CO2 + NADPH + H+ (R01528, EC 1.1.1.44). Catalysed by 6-phosphogluconate dehydrogenase: yqeC (BN1208_0650). Alternatively: 6-Phospho-D-gluconate + NAD+ <=> D-Ribulose 5-phosphate + CO2 + NADH + H+ (R10221, EC 1.1.1.343). Catalysed by 6-phosphogluconate dehydrogenase: yqeC.
(4) D-Ribulose 5-phosphate <=> D-Xylulose 5-phosphate (R01529, EC 5.1.3.1). Catalysed by ribulose-phosphate 3-epimerase: rpe (BN1208_1297).
(5) From the product of step 3: D-Ribulose 5-phosphate <=> D-Ribose 5-phosphate. D-Ribose 5-phosphate <=> D-Ribulose 5-phosphate (R01056, EC 5.3.1.6). Catalysed by ribose 5-phosphate isomerase A: rpiA (BN1208_0100), rpiA (BN1208_0677).
(6) D-Ribose 5-phosphate + D-Xylulose 5-phosphate <=> Sedoheptulose 7-phosphate + D-Glyceraldehyde 3-phosphate. Sedoheptulose 7-phosphate + D-Glyceraldehyde 3-phosphate <=> D-Ribose 5-phosphate + D-Xylulose 5-phosphate (R01641, EC 2.2.1.1). Catalysed by transketolase: tktA (BN1208_1157).
(7) Sedoheptulose 7-phosphate + D-Glyceraldehyde 3-phosphate <=> D-Erythrose 4-phosphate + D-Fructose 6-phosphate (R08575, EC 2.2.1.2). Catalysed by transaldolase: talB (BN1208_0846), tal (BN1208_0901).
(8) D-Erythrose 4-phosphate + D-Xylulose 5-phosphate <=> D-Fructose 6-phosphate + D-Glyceraldehyde 3-phosphate. D-Fructose 6-phosphate + D-Glyceraldehyde 3-phosphate <=> D-Erythrose 4-phosphate + D-Xylulose 5-phosphate (R01067, EC 2.2.1.1). Catalysed by transketolase: tktA.
(9) D-Fructose 6-phosphate <=> alpha-D-Glucose 6-phosphate. alpha-D-Glucose 6-phosphate <=> D-Fructose 6-phosphate (R13199, EC 5.3.1.9). Catalysed by glucose-6-phosphate isomerase: pgi (BN1208_0816).
(10) alpha-D-Glucose 6-phosphate <=> beta-D-Glucose 6-phosphate (R02739, EC 5.1.3.15, 5.3.1.9). Catalysed by glucose-6-phosphate 1-epimerase: BN1208_0247; glucose-6-phosphate isomerase: pgi.

[Reaction sequence 2]
(1) beta-D-Glucose 6-phosphate <=> D-Glucono-1,5-lactone 6-phosphate. Reaction R02736 (zwf), as in step 1 of reaction sequence 1.
(2) D-Glucono-1,5-lactone 6-phosphate <=> 6-Phospho-D-gluconate. Reaction R02035 (gndA), as in step 2 of reaction sequence 1.
(3) 6-Phospho-D-gluconate <=> 2-Dehydro-3-deoxy-6-phospho-D-gluconate. 6-Phospho-D-gluconate <=> 2-Dehydro-3-deoxy-6-phospho-D-gluconate + H2O (R02036, EC 4.2.1.12). Catalysed by phosphogluconate dehydratase: edd (BN1208_1051).
(4) 2-Dehydro-3-deoxy-6-phospho-D-gluconate <=> D-Glyceraldehyde 3-phosphate + Pyruvate (R05605, EC 4.1.2.14). Catalysed by 2-dehydro-3-deoxyphosphogluconate aldolase / (4S)-4-hydroxy-2-oxoglutarate aldolase: eda (BN1208_1050).

[Reaction sequence 3]
(1) D-Fructose 6-phosphate <=> D-arabino-Hex-3-ulose 6-phosphate. D-arabino-Hex-3-ulose 6-phosphate <=> D-Fructose 6-phosphate (R05339, EC 5.3.1.27). Catalysed by 6-phospho-3-hexuloisomerase: hpi (BN1208_0844).
(2) D-arabino-Hex-3-ulose 6-phosphate <=> D-Ribulose 5-phosphate. D-Ribulose 5-phosphate + Formaldehyde <=> D-arabino-Hex-3-ulose 6-phosphate (R05338, EC 4.1.2.43). Catalysed by 3-hexulose-6-phosphate synthase: hps (BN1208_0845).
(3) D-Ribulose 5-phosphate <=> D-Ribose 5-phosphate. Reaction R01056 (rpiA), as in step 5 of reaction sequence 1.

[Reaction sequence 4 (genes listed for only part of it)]
(1) CO2 + D-Ribulose 1,5-bisphosphate <=> 3-Phospho-D-glycerate. Reaction R00024. No gene is listed for this step.
(2) 3-Phospho-D-glycerate <=> 3-Phospho-D-glyceroyl phosphate. ATP + 3-Phospho-D-glycerate <=> ADP + 3-Phospho-D-glyceroyl phosphate (R01512, EC 2.7.2.3). Catalysed by phosphoglycerate kinase: pgk (BN1208_1155).
(3) 3-Phospho-D-glyceroyl phosphate <=> D-Glyceraldehyde 3-phosphate. D-Glyceraldehyde 3-phosphate + Orthophosphate + NAD+ <=> 3-Phospho-D-glyceroyl phosphate + NADH + H+ (R01061, EC 1.2.1.12). Catalysed by glyceraldehyde 3-phosphate dehydrogenase (phosphorylating): epd (BN1208_1156).
(4) D-Glyceraldehyde 3-phosphate <=> Glycerone phosphate (R01015, EC 5.3.1.1). Catalysed by triosephosphate isomerase (TIM): tpiA (BN1208_0458).
(5) D-Glyceraldehyde 3-phosphate + Glycerone phosphate <=> D-Fructose 1,6-bisphosphate. Reaction R01068. No gene is listed for this step.
(6) D-Fructose 1,6-bisphosphate <=> D-Fructose 6-phosphate. Reaction R00762. No gene is listed for this step.
(7) D-Fructose 6-phosphate + D-Glyceraldehyde 3-phosphate <=> D-Erythrose 4-phosphate + D-Xylulose 5-phosphate. Reaction R01067 (tktA), as in step 8 of reaction sequence 1.
(8) D-Erythrose 4-phosphate + Glycerone phosphate <=> Sedoheptulose 1,7-bisphosphate. Reaction R01829. No gene is listed for this step.
(9) From the product of step 7: D-Erythrose 4-phosphate + D-Fructose 6-phosphate <=> Sedoheptulose 7-phosphate + D-Glyceraldehyde 3-phosphate. Reaction R08575 (talB, tal), as in step 7 of reaction sequence 1.
(10) From the product of step 8: Sedoheptulose 1,7-bisphosphate <=> Sedoheptulose 7-phosphate. Reaction R01845. No gene is listed for this step.
(11) Sedoheptulose 7-phosphate + D-Glyceraldehyde 3-phosphate <=> D-Ribose 5-phosphate + D-Xylulose 5-phosphate. Reaction R01641 (tktA), as in step 6 of reaction sequence 1.
(12) D-Ribose 5-phosphate <=> D-Ribulose 5-phosphate. Reaction R01056 (rpiA), as in step 5 of reaction sequence 1.
(13) From the product of step 11: D-Xylulose 5-phosphate <=> D-Ribulose 5-phosphate. Reaction R01529 (rpe), as in step 4 of reaction sequence 1.
(14) D-Ribulose 5-phosphate <=> D-Ribulose 1,5-bisphosphate. Reaction R01523. No gene is listed for this step.

[Further reactions]
- Acetyl-CoA <=> Malonyl-CoA. ATP + Acetyl-CoA + HCO3- <=> ADP + Orthophosphate + Malonyl-CoA (R00742, EC 6.4.1.2). Catalysed by acetyl-CoA carboxylase, biotin carboxylase subunit: accC (BN1208_0007); acetyl-CoA carboxylase carboxyl transferase subunit alpha: accA (BN1208_0956); acetyl-CoA carboxylase carboxyl transferase subunit beta: accD (BN1208_0709); acetyl-CoA carboxylase biotin carboxyl carrier protein: accB (BN1208_0008).
- Fumarate <=> (S)-Malate. (S)-Malate <=> Fumarate + H2O (R01082, EC 4.2.1.2). Catalysed by fumarate hydratase, class I: BN1208_0851.
- 2-Hydroxymuconate <=> gamma-Oxalocrotonate (R03966, EC 5.3.2.6). Catalysed by 4-oxalocrotonate tautomerase: BN1208_0452.
- 2-Hydroxy-5-methyl-cis,cis-muconate <=> 2-Oxo-5-methyl-cis-muconate (R05389, EC 5.3.2.6). Catalysed by 4-oxalocrotonate tautomerase: BN1208_0452.
- Pyruvate <=> Phosphoenolpyruvate. ATP + Pyruvate + H2O <=> AMP + Phosphoenolpyruvate + Orthophosphate (R00199, EC 2.7.9.2). Catalysed by pyruvate, water dikinase: ppsA (BN1208_0847).
- Pyruvate <=> Oxaloacetate. ATP + Pyruvate + HCO3- <=> ADP + Orthophosphate + Oxaloacetate (R00344, EC 6.4.1.1). Catalysed by pyruvate carboxylase subunit A: cfiB (BN1208_0781); pyruvate carboxylase subunit B: pycB (BN1208_0780).
- Succinate <=> Succinyl-CoA. ATP + Succinate + CoA <=> ADP + Orthophosphate + Succinyl-CoA (R00405, EC 6.2.1.5). Catalysed by succinyl-CoA synthetase alpha subunit: sucD (BN1208_0405); succinyl-CoA synthetase beta subunit: sucC (BN1208_0406).
- 2-Oxoglutarate <=> Isocitrate. Isocitrate + NADP+ <=> 2-Oxoglutarate + CO2 + NADPH + H+ (R00267, EC 1.1.1.42). Catalysed by isocitrate dehydrogenase: icd (BN1208_0364).
- Isocitrate <=> cis-Aconitate. Isocitrate <=> cis-Aconitate + H2O (R01900, EC 4.2.1.3). Catalysed by aconitate hydratase 2 / 2-methylisocitrate dehydratase: acnB (BN1208_0852).
- cis-Aconitate <=> Citrate. Citrate <=> cis-Aconitate + H2O (R01325, EC 4.2.1.3). Catalysed by aconitate hydratase 2 / 2-methylisocitrate dehydratase: acnB.
- Oxaloacetate + Acetyl-CoA <=> Citrate. Citrate + CoA <=> Acetyl-CoA + H2O + Oxaloacetate (R00351, EC 2.3.3.1). Catalysed by citrate synthase: gltA (BN1208_0059).
- Isocitrate <=> Oxalosuccinate. Isocitrate + NADP+ <=> Oxalosuccinate + NADPH + H+ (R01899, EC 1.1.1.42). Catalysed by isocitrate dehydrogenase: icd.
- Oxalosuccinate <=> 2-Oxoglutarate. Oxalosuccinate <=> 2-Oxoglutarate + CO2 (R00268, EC 1.1.1.42). Catalysed by isocitrate dehydrogenase: icd.
- 2-Oxoglutarate <=> L-Glutamate. L-Glutamate + NADP+ + H2O <=> 2-Oxoglutarate + Ammonia + NADPH + H+ (R00248, EC 1.4.1.13). Catalysed by glutamate synthase (NADPH) large chain: gltB (BN1208_1372); glutamate synthase (NADPH) small chain: gltD (BN1208_1371).
- Glycine <=> L-Serine. 5,10-Methylenetetrahydrofolate + Glycine + H2O <=> Tetrahydrofolate + L-Serine (R00945, EC 2.1.2.1). Catalysed by glycine hydroxymethyltransferase: glyA (BN1208_0624).
- 2-Phospho-D-glycerate <=> Phosphoenolpyruvate. 2-Phospho-D-glycerate <=> Phosphoenolpyruvate + H2O (R00658, EC 4.2.1.11). Catalysed by enolase 1/2/3: eno (BN1208_0630).
- Acetate <=> Acetyl-CoA. ATP + Acetate + CoA <=> AMP + Diphosphate + Acetyl-CoA (R00235, EC 6.2.1.1). Catalysed by acetyl-CoA synthetase: acsA (BN1208_0687).
- Formate + Tetrahydrofolate <=> 10-Formyltetrahydrofolate. Tetrahydrofolate + Formate + ATP <=> ADP + Orthophosphate + 10-Formyltetrahydrofolate (R00943, EC 6.3.4.3). Catalysed by formate--tetrahydrofolate ligase: fhs (BN1208_0733).
- 10-Formyltetrahydrofolate <=> 5,10-Methenyltetrahydrofolate. 5,10-Methenyltetrahydrofolate + H2O <=> 10-Formyltetrahydrofolate + H+ (R01655, EC 3.5.4.9). Catalysed by methylenetetrahydrofolate dehydrogenase (NADP+) / methenyltetrahydrofolate cyclohydrolase: folD (BN1208_0070).
- 5,10-Methenyltetrahydrofolate <=> 5,10-Methylenetetrahydrofolate. 5,10-Methylenetetrahydrofolate + NADP+ <=> 5,10-Methenyltetrahydrofolate + NADPH (R01220, EC 1.5.1.5). Catalysed by methylenetetrahydrofolate dehydrogenase (NADP+) / methenyltetrahydrofolate cyclohydrolase: folD.
- 5,10-Methylenetetrahydrofolate <=> 5-Methyltetrahydrofolate. 5-Methyltetrahydrofolate + NAD+ <=> 5,10-Methylenetetrahydrofolate + NADH + H+ (R07168, EC 1.5.1.54). Catalysed by methylenetetrahydrofolate reductase (NADH): metF (BN1208_0111).
- L-Aspartate <=> 4-Phospho-L-aspartate. ATP + L-Aspartate <=> ADP + 4-Phospho-L-aspartate (R00480, EC 2.7.2.4). Catalysed by aspartate kinase: lysC (BN1208_1123).
- 4-Phospho-L-aspartate <=> L-Aspartate 4-semialdehyde. L-Aspartate 4-semialdehyde + Orthophosphate + NADP+ <=> 4-Phospho-L-aspartate + NADPH + H+ (R02291, EC 1.2.1.11). Catalysed by aspartate-semialdehyde dehydrogenase: asd (BN1208_0701).
- Sulfate <=> Adenylyl sulfate. ATP + Sulfate <=> Diphosphate + Adenylyl sulfate (R00529, EC 2.7.7.4). Catalysed by sulfate adenylyltransferase subunit 1: cysN (BN1208_0726); sulfate adenylyltransferase subunit 2: cysD (BN1208_0727).
- 3'-Phosphoadenylyl sulfate <=> Sulfite. Thioredoxin + 3'-Phosphoadenylyl sulfate <=> Thioredoxin disulfide + Sulfite + Adenosine 3',5'-bisphosphate (R02021, EC 1.8.4.8). Catalysed by phosphoadenosine phosphosulfate reductase: cysH (BN1208_0728).
- Sulfite <=> Hydrogen sulfide. Hydrogen sulfide + 3 NADP+ + 3 H2O <=> Sulfite + 3 NADPH + 3 H+ (R00858, EC 1.8.1.2). Catalysed by sulfite reductase (NADPH) hemoprotein beta-component: cysI (BN1208_0730).
- Methanol <=> Formaldehyde. Methanol + 2 Ferricytochrome cL <=> Formaldehyde + 2 Ferrocytochrome cL + 2 H+ (R01146, EC 1.1.2.10). Catalysed by lanthanide-dependent methanol dehydrogenase: xoxF (BN1208_1208).
- Thiosulfate <=> Sulfate. Thiosulfate + 5 H2O + 8 Ferricytochrome c <=> 2 Sulfate + 8 Ferrocytochrome c + 10 H+ (R10151). Catalysed by sulfur-oxidizing protein SoxY: BN1208_1220.
- (Z)-But-2-ene-1,2,3-tricarboxylate <=> (2S,3R)-3-Hydroxybutane-1,2,3-tricarboxylate. (2S,3R)-3-Hydroxybutane-1,2,3-tricarboxylate <=> (Z)-But-2-ene-1,2,3-tricarboxylate + H2O (R04425, EC 4.2.1.99). Catalysed by aconitate hydratase 2 / 2-methylisocitrate dehydratase: acnB.
- (S)-Malate <=> Oxaloacetate. (S)-Malate + Quinone <=> Oxaloacetate + Hydroquinone (R00361, EC 1.1.5.4). Catalysed by malate dehydrogenase (quinone): mqo (BN1208_0742).
- Acetaldehyde <=> Acetate. Acetaldehyde + NADP+ + H2O <=> Acetate + NADPH + H+ (R00711, EC 1.2.1.-). Catalysed by aldehyde dehydrogenase: aldB (BN1208_0869).
- Pyruvate <=> Acetyl-CoA. Pyruvate + CoA + NAD+ <=> Acetyl-CoA + CO2 + NADH + H+ (R00209, EC 1.2.1.104). Catalysed by pyruvate dehydrogenase E1 component: aceE (BN1208_0975); dihydrolipoyl dehydrogenase: BN1208_0977; pyruvate dehydrogenase E2 component (dihydrolipoyllysine-residue acetyltransferase): pdhB (BN1208_0976).
- L-Glutamate <=> L-Glutamine. 2 L-Glutamate + NADP+ <=> L-Glutamine + 2-Oxoglutarate + NADPH + H+ (R00114, EC 1.4.1.13). Catalysed by glutamate synthase (NADPH) large chain: gltB; glutamate synthase (NADPH) small chain: gltD.
- 2-Oxoglutarate <=> Succinyl-CoA. 2-Oxoglutarate + CoA + NAD+ <=> Succinyl-CoA + CO2 + NADH + H+ (R08549, EC 1.2.1.105). Catalysed by dihydrolipoyl dehydrogenase: BN1208_0977.
- L-Glutamate <=> L-Glutamyl-tRNA(Glu). tRNA(Glu) + L-Glutamate + ATP <=> L-Glutamyl-tRNA(Glu) + Diphosphate + AMP (R05578, EC 6.1.1.17). Catalysed by glutamyl-tRNA synthetase: gltX (BN1208_0884).
- L-Glutamyl-tRNA(Glu) <=> (S)-4-Amino-5-oxopentanoate. L-Glutamyl-tRNA(Glu) + NADPH + H+ <=> (S)-4-Amino-5-oxopentanoate + tRNA(Glu) + NADP+ (R04109, EC 1.2.1.70). Catalysed by glutamyl-tRNA reductase: hemA (BN1208_1298).
- (S)-4-Amino-5-oxopentanoate <=> 5-Aminolevulinate. 5-Aminolevulinate <=> (S)-4-Amino-5-oxopentanoate (R02272, EC 5.4.3.8). Catalysed by glutamate-1-semialdehyde 2,1-aminomutase: hemL (BN1208_1373).
- 5-Aminolevulinate <=> Porphobilinogen. 2 5-Aminolevulinate <=> Porphobilinogen + 2 H2O (R00036, EC 4.2.1.24). Catalysed by porphobilinogen synthase: hemB (BN1208_1292).
- Porphobilinogen <=> Hydroxymethylbilane. 4 Porphobilinogen + H2O <=> Hydroxymethylbilane + 4 Ammonia (R00084, EC 2.5.1.61). Catalysed by hydroxymethylbilane synthase: hemC (BN1208_0015).
- Hydroxymethylbilane <=> Uroporphyrinogen III. Hydroxymethylbilane <=> Uroporphyrinogen III + H2O (R03165, EC 4.2.1.75). Catalysed by uroporphyrinogen-III synthase: BN1208_0014.
- Uroporphyrinogen III <=> Precorrin 2. 2 S-Adenosyl-L-methionine + Uroporphyrinogen III <=> 2 S-Adenosyl-L-homocysteine + Precorrin 2 (R03194, EC 2.1.1.107). Catalysed by uroporphyrin-III C-methyltransferase / precorrin-2 dehydrogenase / sirohydrochlorin ferrochelatase: cysG (BN1208_1087).
- Precorrin 2 <=> Sirohydrochlorin. Precorrin 2 + NAD+ <=> Sirohydrochlorin + NADH + H+ (R03947, EC 1.3.1.76). Catalysed by uroporphyrin-III C-methyltransferase / precorrin-2 dehydrogenase / sirohydrochlorin ferrochelatase: cysG.
- D-Ribose 5-phosphate <=> 5-Phospho-alpha-D-ribose 1-diphosphate. ATP + D-Ribose 5-phosphate <=> AMP + 5-Phospho-alpha-D-ribose 1-diphosphate (R01049, EC 2.7.6.1). Catalysed by ribose-phosphate pyrophosphokinase: prs (BN1208_1079).
- L-Serine <=> O-Acetyl-L-serine. L-Serine + Acetyl-CoA <=> O-Acetyl-L-serine + CoA (R00586, EC 2.3.1.30). Catalysed by serine O-acetyltransferase: cysE (BN1208_1001).
- L-Serine <=> 5,10-Methylenetetrahydromethanopterin. L-Serine + 5,6,7,8-Tetrahydromethanopterin <=> 5,10-Methylenetetrahydromethanopterin + Glycine + H2O (R09099, EC 2.1.2.1). Catalysed by glycine hydroxymethyltransferase: glyA.
- 2-Phospho-D-glycerate <=> 3-Phospho-D-glycerate (R01518, EC 5.4.2.12). Catalysed by 2,3-bisphosphoglycerate-independent phosphoglycerate mutase: gpmI (BN1208_0336).
- alpha-D-Glucose 6-phosphate <=> beta-D-Fructose 6-phosphate (R02740, EC 5.3.1.9). Catalysed by glucose-6-phosphate isomerase: pgi.
- Formate <=> CO2. Formate + NAD+ <=> H+ + CO2 + NADH (R00519, EC 1.17.1.9). Catalysed by formate dehydrogenase major subunit: fdhA (BN1208_1192); formate dehydrogenase iron-sulfur subunit: fdhB (BN1208_1193); formate dehydrogenase subunit delta: fdhE (BN1208_1190); formate dehydrogenase subunit gamma: fdhC (BN1208_1194).
- L-Aspartate 4-semialdehyde <=> (2S,4S)-4-Hydroxy-2,3,4,5-tetrahydrodipicolinate. L-Aspartate 4-semialdehyde + Pyruvate <=> (2S,4S)-4-Hydroxy-2,3,4,5-tetrahydrodipicolinate + H2O (R10147, EC 4.3.3.7). Catalysed by 4-hydroxy-tetrahydrodipicolinate synthase: dapA (BN1208_1141).
- Ammonia <=> L-Glutamine. ATP + L-Glutamate + Ammonia <=> ADP + Orthophosphate + L-Glutamine (R00253, EC 6.3.1.2). Catalysed by glutamine synthetase: glnA (BN1208_1265).
- O-Succinyl-L-homoserine + Hydrogen sulfide <=> L-Homocysteine + Succinate (R01288, EC 2.5.1.-). Catalysed by O-succinylhomoserine sulfhydrylase: metZ (BN1208_0714).
- D-Glucose 1-phosphate <=> UDP-glucose. UTP + D-Glucose 1-phosphate <=> Diphosphate + UDP-glucose (R00289, EC 2.7.7.9). Catalysed by UTP--glucose-1-phosphate uridylyltransferase: gtaB (BN1208_0738).
- UDP-glucose <=> UDP-glucuronate. UDP-glucose + H2O + 2 NAD+ <=> UDP-glucuronate + 2 NADH + 2 H+ (R00286, EC 1.1.1.22). Catalysed by UDPglucose 6-dehydrogenase: udg (BN1208_1386).
- O-Phospho-L-serine <=> L-Serine. O-Phospho-L-serine + H2O <=> L-Serine + Orthophosphate (R00582, EC 3.1.3.3). Catalysed by phosphoserine phosphatase: BN1208_0409.
- D-Glucono-1,5-lactone <=> D-Gluconic acid. D-Glucono-1,5-lactone + H2O <=> D-Gluconic acid (R01519, EC 3.1.1.17). Catalysed by gluconolactonase: BN1208_0411.
- D-Glucose 1-phosphate <=> alpha-D-Glucose 6-phosphate (R00959, EC 5.4.2.2). Catalysed by phosphomannomutase / phosphoglucomutase: pgm (BN1208_0622).
- Pyridoxamine <=> Pyridoxal. Pyridoxamine + H2O + Oxygen <=> Pyridoxal + Ammonia + Hydrogen peroxide (R01710, EC 1.4.3.5). Catalysed by pyridoxamine 5'-phosphate oxidase: BN1208_0560.
- Pyridoxine <=> Pyridoxal. Pyridoxine + Oxygen <=> Pyridoxal + Hydrogen peroxide (R01711, EC 1.4.3.5). Catalysed by pyridoxamine 5'-phosphate oxidase: BN1208_0560.
- L-Homoserine <=> O-Phospho-L-homoserine. ATP + L-Homoserine <=> ADP + O-Phospho-L-homoserine (R01771, EC 2.7.1.39). Catalysed by homoserine kinase type II: thrB (BN1208_0260).
- O-Phospho-L-homoserine <=> L-Threonine. O-Phospho-L-homoserine + H2O <=> L-Threonine + Orthophosphate (R01466, EC 4.2.3.1). Catalysed by threonine synthase: thrC (BN1208_0644).
- L-Homoserine <=> L-Aspartate 4-semialdehyde. L-Homoserine + NAD+ <=> L-Aspartate 4-semialdehyde + NADH + H+ (R01773, EC 1.1.1.3). Catalysed by homoserine dehydrogenase: hom (BN1208_0643).
- L-Homoserine <=> L-Aspartate 4-semialdehyde. L-Homoserine + NADP+ <=> L-Aspartate 4-semialdehyde + NADPH + H+ (R01775, EC 1.1.1.3). Catalysed by homoserine dehydrogenase: hom.
- L-Homoserine <=> O-Succinyl-L-homoserine. Succinyl-CoA + L-Homoserine <=> CoA + O-Succinyl-L-homoserine (R01777, EC 2.3.1.46). Catalysed by homoserine O-acetyltransferase/O-succinyltransferase: metX (BN1208_1301).
- epsilon-Caprolactone <=> 6-Hydroxyhexanoic acid. epsilon-Caprolactone + H2O <=> 6-Hydroxyhexanoic acid (R03751, EC 3.1.1.17). Catalysed by gluconolactonase: BN1208_0411.
- N-Succinyl-LL-2,6-diaminoheptanedioate <=> LL-2,6-Diaminoheptanedioate. N-Succinyl-LL-2,6-diaminoheptanedioate + H2O <=> Succinate + LL-2,6-Diaminoheptanedioate (R02734, EC 3.5.1.18). Catalysed by succinyl-diaminopimelate desuccinylase: dapE (BN1208_0427).
- LL-2,6-Diaminoheptanedioate <=> meso-2,6-Diaminoheptanedioate (R02735, EC 5.1.1.7). Catalysed by diaminopimelate epimerase: dapF (BN1208_0107).
- meso-2,6-Diaminoheptanedioate <=> L-Lysine. meso-2,6-Diaminoheptanedioate <=> L-Lysine + CO2 (R00451, EC 4.1.1.20). Catalysed by diaminopimelate decarboxylase: lysA (BN1208_1324).
- O-Phospho-L-serine <=> 3-Phosphonooxypyruvate. O-Phospho-L-serine + 2-Oxoglutarate <=> 3-Phosphonooxypyruvate + L-Glutamate (R04173, EC 2.6.1.52). Catalysed by phosphoserine aminotransferase: serC (BN1208_0716).
- 2,3,4,5-Tetrahydrodipicolinate <=> (2S,4S)-4-Hydroxy-2,3,4,5-tetrahydrodipicolinate. 2,3,4,5-Tetrahydrodipicolinate + NAD+ + H2O <=> (2S,4S)-4-Hydroxy-2,3,4,5-tetrahydrodipicolinate + NADH + H+ (R04198, EC 1.17.1.8). Catalysed by 4-hydroxy-tetrahydrodipicolinate reductase: dapB (BN1208_1038).
- 2,3,4,5-Tetrahydrodipicolinate <=> (2S,4S)-4-Hydroxy-2,3,4,5-tetrahydrodipicolinate. 2,3,4,5-Tetrahydrodipicolinate + NADP+ + H2O <=> (2S,4S)-4-Hydroxy-2,3,4,5-tetrahydrodipicolinate + NADPH + H+ (R04199, EC 1.17.1.8). Catalysed by 4-hydroxy-tetrahydrodipicolinate reductase: dapB.
- Protoanemonin <=> cis-Acetylacrylate. Protoanemonin + H2O <=> cis-Acetylacrylate (R05510, EC 3.1.1.45). Catalysed by carboxymethylenebutenolidase: BN1208_1344.
- 2,3,4,5-Tetrahydrodipicolinate <=> N-Succinyl-2-L-amino-6-oxoheptanedioate. Succinyl-CoA + 2,3,4,5-Tetrahydrodipicolinate + H2O <=> CoA + N-Succinyl-2-L-amino-6-oxoheptanedioate (R04365, EC 2.3.1.117). Catalysed by 2,3,4,5-tetrahydropyridine-2,6-dicarboxylate N-succinyltransferase: dapD (BN1208_0429).
- N-Succinyl-LL-2,6-diaminoheptanedioate <=> N-Succinyl-2-L-amino-6-oxoheptanedioate. N-Succinyl-LL-2,6-diaminoheptanedioate + 2-Oxoglutarate <=> N-Succinyl-2-L-amino-6-oxoheptanedioate + L-Glutamate (R04475, EC 2.6.1.17). Catalysed by acetylornithine/N-succinyldiaminopimelate aminotransferase: argD (BN1208_0693).
- cis-4-Carboxymethylenebut-2-en-4-olide <=> 2-Maleylacetate. cis-4-Carboxymethylenebut-2-en-4-olide + H2O <=> 2-Maleylacetate (R03893, EC 3.1.1.45). Catalysed by carboxymethylenebutenolidase: BN1208_1344.
- cis-2-Chloro-4-carboxymethylenebut-2-en-1,4-olide <=> 2-Chloromaleylacetate. cis-2-Chloro-4-carboxymethylenebut-2-en-1,4-olide + H2O <=> 2-Chloromaleylacetate (R05511, EC 3.1.1.45). Catalysed by carboxymethylenebutenolidase: BN1208_1344.
- trans-4-Carboxymethylenebut-2-en-4-olide <=> 2-Maleylacetate. trans-4-Carboxymethylenebut-2-en-4-olide + H2O <=> 2-Maleylacetate (R06838, EC 3.1.1.45). Catalysed by carboxymethylenebutenolidase: BN1208_1344.
- 2,5-Dichloro-carboxymethylenebut-2-en-4-olide <=> 2,5-Dichloro-4-oxohex-2-enedioate. 2,5-Dichloro-carboxymethylenebut-2-en-4-olide + H2O <=> 2,5-Dichloro-4-oxohex-2-enedioate (R06835, EC 3.1.1.45). Catalysed by carboxymethylenebutenolidase: BN1208_1344.
- Thiobenzamide <=> Thiobenzamide S-oxide. Thiobenzamide + Oxygen + NADPH + H+ <=> Thiobenzamide S-oxide + NADP+ + H2O (R07836, EC 1.14.13.-). Catalysed by monooxygenase: BN1208_0758.
- Thiobenzamide S-oxide <=> Thiobenzamide S,S-dioxide. Thiobenzamide S-oxide + NADPH + H+ + Oxygen <=> Thiobenzamide S,S-dioxide + NADP+ + H2O (R07837, EC 1.14.13.-). Catalysed by monooxygenase: BN1208_0758.
- 5-Fluoromuconolactone <=> 2-Maleylacetate. 5-Fluoromuconolactone + H2O <=> 2-Maleylacetate + Hydrofluoric acid (R08120, EC 3.1.1.45). Catalysed by carboxymethylenebutenolidase: BN1208_1344.
- 4-Fluoromuconolactone <=> 2-Maleylacetate. 4-Fluoromuconolactone + H2O <=> 2-Maleylacetate + Hydrofluoric acid (R08121, EC 3.1.1.45). Catalysed by carboxymethylenebutenolidase: BN1208_1344.
- 2,3,5-Trichlorodienelactone <=> 2,3,5-Trichloromaleylacetate. 2,3,5-Trichlorodienelactone + H2O <=> 2,3,5-Trichloromaleylacetate (R09136, EC 3.1.1.45). Catalysed by carboxymethylenebutenolidase: BN1208_1344.
- 3-Chloro-2-methyldienelactone <=> 3-Chloro-2-methylmaleylacetate. 3-Chloro-2-methyldienelactone + H2O <=> 3-Chloro-2-methylmaleylacetate (R09220, EC 3.1.1.45). Catalysed by carboxymethylenebutenolidase: BN1208_1344.
- 2-Chloro-5-methyl-cis-dienelactone <=> 2-Chloro-5-methylmaleylacetate. 2-Chloro-5-methyl-cis-dienelactone + H2O <=> 2-Chloro-5-methylmaleylacetate (R09222, EC 3.1.1.45). Catalysed by carboxymethylenebutenolidase: BN1208_1344.

[Other genes on the map]
- fdx (BN1208_1009): [2FE-2S] ferredoxin, electron carrer protein, believed to be involved in assembly of Fe-S clusters [K04755]
- xoxJ (BN1208_1207): mxaJ protein [K16254]
- xoxG (BN1208_1206): Cytochrome c class I [K16255]
- mxaA (BN1208_0636): Ca2+ insertion into MDH [K16256]
- mxaC (BN1208_0635): von Willebrand factor type A [K16257]
- mxaL (BN1208_0633): von Willebrand factor, type A [K16259]

This pathway is Microbial metabolism in diverse environments - Candidatus Methylopumilus planktonicus.
KEGG pathway mbat01120
Class: Pathway map

[Modules complete in this genome]
- Pentose phosphate pathway (Pentose phosphate cycle) (M00004)
- Pentose phosphate pathway, oxidative phase, glucose-6P => ribulose-5P (M00006)
- Pentose phosphate pathway, non-oxidative phase, fructose-6P => ribose-5P (M00007)
- Entner-Doudoroff pathway, glucose-6P => glyceraldehyde-3P + pyruvate (M00008)
- Pentose phosphate pathway, archaea, fructose-6P => ribose-5P (M00580)

[Related pathways]
- Glycolysis / Gluconeogenesis; Citrate cycle (TCA cycle); Pentose phosphate pathway; Fructose and mannose metabolism; Ascorbate and aldarate metabolism; Purine metabolism; Glycine, serine and threonine metabolism; Lysine biosynthesis; Tyrosine metabolism; Phenylalanine metabolism; Chlorocyclohexane and chlorobenzene degradation; Benzoate degradation; Fluorobenzoate degradation; Inositol phosphate metabolism; Pyruvate metabolism; Toluene degradation; Aminobenzoate degradation; Glyoxylate and dicarboxylate metabolism; Methane metabolism; Carbon fixation by Calvin cycle; Other carbon fixation pathways; Vitamin B6 metabolism; Nicotinate and nicotinamide metabolism; Nitrogen metabolism; Sulfur metabolism
